Tryptophan metabolism - Methanococcus maripaludis C5
KEGG pathway mmq00380
Organism: Methanococcus maripaludis C5 (Prokaryotes > Archaea > Methanobacteriota > Methanococcus)
Projected from a reference pathway through KEGG orthologs, so not all of it need apply to this organism.
Class: Metabolism > Amino acid metabolism

[Reactions]
* 2-Oxoadipate => Glutaryl-CoA. 2-Oxoadipate + CoA + NAD+ <=> Glutaryl-CoA + CO2 + NADH + H+ (R01933, EC 1.2.1.-). Catalysed by dihydrolipoyl dehydrogenase: MmarC5_0261.
* Acetoacetyl-CoA => Acetyl-CoA. 2 Acetyl-CoA <=> CoA + Acetoacetyl-CoA (R00238, EC 2.3.1.9). Catalysed by acetyl-CoA C-acetyltransferase: MmarC5_0378.
